Pentose and glucuronate interconversions in Bacillus weihenstephanensis (strain KBAB4)
Subsystem of Path2Models BMID000000141374, a genome-scale metabolic model of Bacillus weihenstephanensis (strain KBAB4). It holds 4 reactions and 18 genes.
The model assigns no subsystems; reactions are grouped by the KEGG pathway of their KEGG reaction, so a group may be only a fragment of its pathway. Arrows are two-way because the pipeline did not curate directions.

reaction | equation | compartment | EC | gene rule | PMID
MNXR4653_i: D-Ribulose-5-phosphate 3-epimerase | D-xylulose 5-phosphate(2-) <-> D-ribulose 5-phosphate(2-) | intracellular | 5.1.3.1 | BcerKBAB4_3683 or MetaCyc_GHRU_3798_MONOMER | -
MNXR37123_i: UTP:alpha-D-glucose-1-phosphate uridylyltransferase | H(+) + diphosphate(3-) + UDP-D-glucose(2-) <-> H(+) + UTP (3-) + alpha-D-glucose 1-phosphate(2-) | intracellular | 2.7.7.9 | BcerKBAB4_4740 or BcerKBAB4_5071 or BcerKBAB4_5423 or MetaCyc_GHRU_4883_MONOMER or MetaCyc_GHRU_5215_MONOMER | -
MNXR24865_i: UDP-glucose:NAD+ 6-oxidoreductase | H2O + UDP-D-glucose(2-) + 2 NAD(+) <-> 3 H(+) + 2 NADH(2-) + UDP-alpha-D-glucuronate(3-) | intracellular | 1.1.1.22 | BcerKBAB4_4994 or BcerKBAB4_5066 or BcerKBAB4_5424 or MetaCyc_GHRU_5664_MONOMER or MetaCyc_GHRU_496_MONOMER or MetaCyc_GHRU_5138_MONOMER or MetaCyc_GHRU_5210_MONOMER or MetaCyc_GHRU_5828_MONOMER | -
MNXR5727_i: 2,5-dioxopentanoate:NADP+ 5-oxidoreductase | H2O + NADP(+) + 2,5-dioxopentanoate <-> 2 H(+) + 2-oxoglutarate + NADPH | intracellular | 1.2.1.-, 1.2.1.26, 1.2.1.3 | BcerKBAB4_1200 or BcerKBAB4_2634 or BcerKBAB4_3257 | -